ketolysis in an organism or community that the file does not name
Subsystem of metaCycRxns (SysBioChalmers/RAVEN), a genome-scale metabolic model of an organism or community that the file does not name. It holds 3 reactions.

reaction | equation | compartment | EC | gene rule | PMID
(R)-3-Hydroxybutanoate:NAD+ oxidoreductase | (R)-3-Hydroxybutanoate + NAD <-> Acetoacetate + NADH + H+ | several | 1.1.1.30 | - | -
Succinyl-CoA:3-oxo-acid CoA-transferase | Acetoacetate + Succinyl-CoA <-> Acetoacetyl-CoA + Succinate | several | 2.8.3.5 | - | -
Acetyl-CoA:acetyl-CoA C-acetyltransferase | 2 Acetyl-CoA <-> Acetoacetyl-CoA + CoA | several | 2.3.1.16, 2.3.1.9 | - | -